AGORA 1.03 Leuconostoc lactis KACC 91922: Glycine, serine, alanine, and threonine metabolism
Organism: Leuconostoc lactis KACC 91922
11 reactions and 16 genes.

1. aspartate kinase, irreversible
   L-aspartate(1-) + ATP → 4-Phospho-L-aspartate + ADP  (cytosol)
   Genes: g.241841.CDS.812 or g.241841.CDS.1304

2. aspartate-semialdehyde dehydrogenase, EC 1.2.1.11
   L-Aspartate 4-semialdehyde + NADP+ + phosphate ⇌ 4-Phospho-L-aspartate + H+ + NADPH  (cytosol)
   Genes: g.241841.CDS.1407 or g.241841.CDS.1407

3. choline dehydrogenase, EC 1.1.1, 1.1.1.1
   Choline + NAD+ → betaine aldehyde + H+ + NADH  (cytosol)
   Genes: g.241841.CDS.1591 or g.241841.CDS.1472

4. glycine cleavage complex, EC 2.1.2.10
   S-Aminomethyldihydrolipoylprotein + 5,6,7,8-Tetrahydrofolate → Dihydrolipolprotein + 5,10-Methylenetetrahydrofolate + Ammonium  (cytosol)
   Genes: g.241841.CDS.597

5. Glycine Hydroxymethyltransferase, Reversible, EC 2.1.2.1
   L-serine + 5,6,7,8-Tetrahydrofolate ⇌ Glycine + H2O + 5,10-Methylenetetrahydrofolate  (cytosol)
   Genes: g.241841.CDS.647

6. homoserine dehydrogenase (NADH)
   L-homoserine + NAD+ ⇌ L-Aspartate 4-semialdehyde + H+ + NADH  (cytosol)
   Genes: g.241841.CDS.499 or g.241841.CDS.499

7. homoserine dehydrogenase (NADPH), EC 1.1.1.3
   L-homoserine + NADP+ ⇌ L-Aspartate 4-semialdehyde + H+ + NADPH  (cytosol)
   Genes: g.241841.CDS.499 or g.241841.CDS.499

8. homoserine kinase, EC 2.7.1.39
   ATP + L-homoserine → ADP + H+ + O-phosphonato-L-homoserine(2-)  (cytosol)
   Genes: g.241841.CDS.687

9. Threonine Synthase, EC 4.2.3.1
   H2O + O-phosphonato-L-homoserine(2-) → phosphate + L-threonine  (cytosol)
   Genes: g.241841.CDS.734 or g.241841.CDS.863

10. 3-Phospho-D-glycerateNAD+ 2-oxidoreductase
   3-Phospho-D-glycerate + NAD+ ⇌ 3-phosphonatooxypyruvate(3-) + H+ + NADH  (cytosol)
   Genes: g.241841.CDS.72 or g.241841.CDS.1199 or g.241841.CDS.1572

11. Phosphoserine Transaminase, EC 2.6.1.52
   3-phosphonatooxypyruvate(3-) + L-glutamate(1-) → 2-Oxoglutarate + O-Phospho-L-serine  (cytosol)
   Genes: g.241841.CDS.277 or g.241841.CDS.540

Genes: g.241841.CDS.1407, g.241841.CDS.812, g.241841.CDS.1304, g.241841.CDS.1591, g.241841.CDS.1472, g.241841.CDS.597, g.241841.CDS.647, g.241841.CDS.499, g.241841.CDS.687, g.241841.CDS.72, g.241841.CDS.1199, g.241841.CDS.1572, g.241841.CDS.277, g.241841.CDS.540, g.241841.CDS.734, g.241841.CDS.863